Skeletal Muscle ['T1(81414)'] (ACabbia/tissueModels-distance): Heme Biosynthesis
Organism: an organism or community that the file does not name
5 reactions and 3 genes.
The model file names no subsystems; reactions are grouped by the subsystem or pathway that their identifiers have in BiGG, VMH, KEGG or MetaCyc, so a group may be only a fragment of its pathway.

- L-ascorbate + 2 iron(3+) => dehydroascorbide(1-) + 2 iron(2+) + 2 H+ in the extracellular space. Fe(III) reduction (ascorbate), encoded by HGNC:20797.
- 5-aminolevulinic acid [cytoplasm] <=> 5-aminolevulinic acid [mitochondrion]. 5-Aminolevulinate mitochondrial transport, no gene assigned.
- protoporphyrinogen(2-) [cytoplasm] <=> protoporphyrinogen(2-) [mitochondrion]. protoporphyrinogen IX mitochondrial transport, no gene assigned.
- 3 dioxygen + 2 protoporphyrinogen(2-) => 6 H2O + 2 protoporphyrinate in the mitochondrion. protoporphyrinogen oxidase, mitochondrial (EC 1.3.3.4), encoded by HGNC:9280.
- iron(2+) + protoporphyrinate => 2 H+ + ferroheme b in the mitochondrion. Ferrochelatase, mitochondrial (EC 4.99.1.1), encoded by HGNC:3647.

Genes: HGNC:3647, HGNC:20797, HGNC:9280